Alanine, aspartate and glutamate metabolism in an organism or community that the file does not name
Subsystem of MEint1953 (celawson87/reverseEcology), a genome-scale metabolic model of an organism or community that the file does not name. It holds 9 reactions and 13 genes.
The model file names no subsystems; reactions are grouped by the subsystem or pathway that their identifiers have in BiGG, VMH, KEGG or MetaCyc, so a group may be only a fragment of its pathway.

- O2 + H2O + L-Aspartate → H2O2 + Oxaloacetate + NH3 in the cytosol. L-Aspartic acid:oxygen oxidoreductase (deaminating) (EC 1.4.3.16, 1.4.3.2), encoded by MEint1953_CDS_4505.
- 2-Oxoglutarate + L-Aspartate ⇌ Oxaloacetate + L-Glutamate in the cytosol. L-Aspartate:2-oxoglutarate aminotransferase (EC 2.6.1.1), encoded by MEint1953_CDS_3061 or MEint1953_CDS_3758.
- L-Glutamate + ATP + NH3 → H+ + ADP + Phosphate + L-Glutamine in the cytosol. L-Glutamate:ammonia ligase (ADP-forming) (EC 6.3.1.2), encoded by MEint1953_CDS_4235 or MEint1953_CDS_4236.
- L-Glutamine + D-fructose-6-phosphate ⇌ D-Glucosamine phosphate + L-Glutamate in the cytosol. L-Glutamine:D-fructose-6-phosphate aminotransferase (hexose (EC 2.6.1.16), encoded by MEint1953_CDS_2927.
- 2 L-Glutamate + NADP ⇌ H+ + 2-Oxoglutarate + NADPH + L-Glutamine in the cytosol. L-Glutamate:NADP+ oxidoreductase (transaminating) (EC 1.4.1.13), encoded by MEint1953_CDS_4313 and MEint1953_CDS_4312.
- L-Glutamine + ATP + L-Aspartate + H2O → PPi + L-Asparagine + AMP + L-Glutamate in the cytosol. L-aspartate:L-glutamine amido-ligase (AMP-forming) (EC 6.3.5.4), encoded by MEint1953_CDS_2563.
- Citrulline + ATP + L-Aspartate ⇌ L-Argininosuccinate + PPi + AMP in the cytosol. L-Citrulline:L-aspartate ligase (AMP-forming) (EC 6.3.4.5), encoded by MEint1953_CDS_4584.
- L-Argininosuccinate ⇌ L-Arginine + Fumarate in the cytosol. N-(L-Argininosuccinate) arginie-lyase (EC 4.3.2.1), encoded by MEint1953_CDS_4583.
- Glyoxalate + L-Alanine ⇌ Pyruvate + Glycine in the cytosol. L-Alanine:glyoxylate aminotransferase (EC 2.6.1.44), encoded by (MEint1953_CDS_2784 or MEint1953_CDS_3763) and (MEint1953_CDS_2784 or MEint1953_CDS_3763).